GCA_000742135.1 (dienerlab/2026_strain_course): pyruvate fermentation to propanoate I
Organism: an organism or community that the file does not name
11 reactions and 12 genes.

reaction | equation | compartment | EC | gene rule | PMID
(S)-malate:NAD+ oxidoreductase | NAD + L-Malate ⇌ H+ + NADH + Oxaloacetate | cytosol | 1.1.1.37 | KN046818_1_2923 | -
(S)-2-Methyl-3-oxopropanoyl-CoA:pyruvate carboxyltransferase | Pyruvate + D-methylmalonyl-CoA ⇌ Oxaloacetate + Propionyl-CoA | cytosol | 2.1.3.1 | KN046818_1_488 | -
(S)-malate hydro-lyase (fumarate-forming) | L-Malate ⇌ H2O + Fumarate | cytosol | 4.2.1.2 | KN046818_1_1967 or KN046818_1_1968 or KN046818_1_1997 or KN046818_1_215 | -
fumarate reductase | Fumarate + Menaquinol 8 → Succinate + Menaquinone 8 | cytosol | 1.3.5.1 | (KN046818_1_1215 or KN046818_1_190 or KN046818_1_191 or KN046818_1_3658) and KN046818_1_192 and KN046818_1_193 | -
fumarate reductase complex (i.e. FRD, involved in anaerobic respiration, repressed in aerobic respiration) | Succinate + Ubiquinone-8 → Fumarate + Ubiquinol-8 | cytosol | 1.3.5.1 | (KN046818_1_1215 or KN046818_1_190 or KN046818_1_191 or KN046818_1_3658) and KN046818_1_192 and KN046818_1_193 | -
fumarate reductase | Fumarate + 2-Demethylmenaquinol 8 → Succinate + 2-Demethylmenaquinone 8 | cytosol | 1.3.5.1 | (KN046818_1_1215 or KN046818_1_190 or KN046818_1_191 or KN046818_1_3658) and KN046818_1_192 and KN046818_1_193 | -
Succinic dehydrogenase | Succinate + Ubiquinone-6 → Fumarate + Ubiquinol-6 | cytosol | 1.3.5.1 | (KN046818_1_1215 or KN046818_1_190 or KN046818_1_191 or KN046818_1_3658) and KN046818_1_192 and KN046818_1_193 | -
fumarate reductase | Fumarate + Menaquinol6 → Succinate + Menaquinone6 | cytosol | 1.3.5.1 | (KN046818_1_1215 or KN046818_1_190 or KN046818_1_191 or KN046818_1_3658) and KN046818_1_192 and KN046818_1_193 | -
succinate dehydrogenase (menaquinol 7:0 proton) | Fumarate [cytosol] + mql7 [extracellular space] ⇌ Succinate [cytosol] + Menaquinone 7 [extracellular space] | several | 1.3.5.1 | (KN046818_1_1215 or KN046818_1_190 or KN046818_1_191 or KN046818_1_3658) and KN046818_1_192 and KN046818_1_193 | -
succinate dehydrogenase (methylmenaquinol 7: 0proton) | Fumarate [cytosol] + methymenaquinol 7 [extracellular space] → Succinate [cytosol] + methylmenaquinone 7 [extracellular space] | several | 1.3.5.1 | (KN046818_1_1215 or KN046818_1_190 or KN046818_1_191 or KN046818_1_3658) and KN046818_1_192 and KN046818_1_193 | -
3-(3,5-Diiodo-4-hydroxyphenyl)lactate:NAD+ oxidoreductase | NAD + 3-(3,5-Diiodo-4-hydroxyphenyl)lactate ⇌ H+ + NADH + 3,5-Diiodo-4-hydroxyphenylpyruvate | cytosol | 1.1.1.37 | KN046818_1_2923 | -